Biosynthesis of cofactors - Wolbachia endosymbiont of Cruorifilaria tuberocauda
KEGG pathway wet01240
Organism: Wolbachia endosymbiont of Cruorifilaria tuberocauda (Prokaryotes > Bacteria > Alphaproteobacteria > Wolbachia)
Genes are placed on KEGG's reference pathway by orthology. The organism may not use every step.
Class: Pathway map

[Pyrimidine ribonucleotide biosynthesis, UMP => UDP/UTP,CDP/CTP (module M00052, complete in this genome)]
1. UMP <=> UDP. ATP + UMP <=> ADP + UDP (R00158, EC 2.7.4.22). Catalysed by uridylate kinase: GOY13_01535.
2. UDP <=> UTP. ATP + UDP <=> ADP + UTP (R00156, EC 2.7.4.6). Catalysed by nucleoside-diphosphate kinase: GOY13_01775.
3. UTP => CTP. ATP + UTP + Ammonia <=> ADP + Orthophosphate + CTP (R00571, EC 6.3.4.2). Catalysed by CTP synthase: GOY13_02165. Alternatively: ATP + UTP + L-Glutamine + H2O <=> ADP + Orthophosphate + CTP + L-Glutamate (R00573, EC 6.3.4.2). Catalysed by CTP synthase: GOY13_02165.
4. CTP <=> CDP. ATP + CDP <=> ADP + CTP (R00570, EC 2.7.4.6). Catalysed by nucleoside-diphosphate kinase: GOY13_01775.

[Adenine ribonucleotide biosynthesis, IMP => ADP,ATP (module M00049, complete in this genome)]
1. IMP => N6-(1,2-Dicarboxyethyl)-AMP. GTP + IMP + L-Aspartate <=> GDP + Orthophosphate + N6-(1,2-Dicarboxyethyl)-AMP (R01135, EC 6.3.4.4). Catalysed by adenylosuccinate synthase: GOY13_01610.
2. N6-(1,2-Dicarboxyethyl)-AMP => AMP. N6-(1,2-Dicarboxyethyl)-AMP <=> Fumarate + AMP (R01083, EC 4.3.2.2). Catalysed by adenylosuccinate lyase: GOY13_02255.
3. AMP => ADP. ATP + AMP <=> 2 ADP (R00127, EC 2.7.4.3). Catalysed by adenylate kinase: GOY13_01420.
4. ADP => ATP. ATP + NDP <=> ADP + Nucleoside triphosphate (R00331, EC 2.7.4.6). Catalysed by nucleoside-diphosphate kinase: GOY13_01775.

[Lipoic acid biosynthesis, plants and bacteria, octanoyl-ACP => dihydrolipoyl-E2/H (module M00881, complete in this genome)]
1. Octanoyl-[acp] => [Lipoyl-carrier protein E2]-N6-octanoyl-L-lysine. Octanoyl-[acp] + Lipoyl-carrier protein E2 <=> [Lipoyl-carrier protein E2]-N6-octanoyl-L-lysine + Acyl-carrier protein (R12427, EC 2.3.1.181). Catalysed by lipoyl(octanoyl) transferase: lipB (GOY13_00600).
2. [Lipoyl-carrier protein E2]-N6-octanoyl-L-lysine => Enzyme N6-(dihydrolipoyl)lysine. [Lipoyl-carrier protein E2]-N6-octanoyl-L-lysine + [Fe-S] cluster scaffold protein carrying a [4Fe-4S]2+ cluster + 2 S-Adenosyl-L-methionine + 2 Reduced [2Fe-2S] ferredoxin + 8 H+ <=> Enzyme N6-(dihydrolipoyl)lysine + [Fe-S] cluster scaffold protein + 2 Hydrogen sulfide + 4 Fe2+ + 2 L-Methionine + 2 5'-Deoxyadenosine + 2 Oxidized [2Fe-2S] ferredoxin (R12423, EC 2.8.1.8). Catalysed by lipoyl synthase: lipA (GOY13_02435).
3. From the substrate of step 1: Octanoyl-[acp] => [Glycine cleavage system H]-N6-octanoyl-L-lysine. Octanoyl-[acp] + Glycine cleavage system H <=> [Glycine cleavage system H]-N6-octanoyl-L-lysine + Acyl-carrier protein (R12428, EC 2.3.1.181). Catalysed by lipoyl(octanoyl) transferase: lipB.
4. [Glycine cleavage system H]-N6-octanoyl-L-lysine => Dihydrolipoylprotein. [Glycine cleavage system H]-N6-octanoyl-L-lysine + [Fe-S] cluster scaffold protein carrying a [4Fe-4S]2+ cluster + 2 S-Adenosyl-L-methionine + 2 Reduced [2Fe-2S] ferredoxin + 8 H+ <=> Dihydrolipoylprotein + [Fe-S] cluster scaffold protein + 2 Hydrogen sulfide + 4 Fe2+ + 2 L-Methionine + 2 5'-Deoxyadenosine + 2 Oxidized [2Fe-2S] ferredoxin (R12424, EC 2.8.1.8). Catalysed by lipoyl synthase: lipA.

[Glutathione biosynthesis, glutamate => glutathione (module M00118, complete in this genome)]
1. L-Glutamate => gamma-L-Glutamyl-L-cysteine. ATP + L-Glutamate + L-Cysteine <=> ADP + Orthophosphate + gamma-L-Glutamyl-L-cysteine (R00894, EC 6.3.2.2). Catalysed by glutamate---cysteine ligase: gshA (GOY13_01795).
2. gamma-L-Glutamyl-L-cysteine => Glutathione. ATP + gamma-L-Glutamyl-L-cysteine + Glycine <=> ADP + Orthophosphate + Glutathione (R00497, EC 6.3.2.3). Catalysed by glutathione synthase: gshB (GOY13_02400).

[Riboflavin biosynthesis, plants and bacteria, GTP => riboflavin/FMN/FAD (module M00125, partly present)]
1. GTP => 2,5-Diamino-6-(5-phospho-D-ribosylamino)pyrimidin-4(3H)-one. GTP + 4 H2O <=> Formate + 2,5-Diamino-6-(5-phospho-D-ribosylamino)pyrimidin-4(3H)-one + 2 Orthophosphate (R00425, EC 3.5.4.25). Catalysed by GTP cyclohydrolase II: ribA (GOY13_02545).
2. 2,5-Diamino-6-(5-phospho-D-ribosylamino)pyrimidin-4(3H)-one => 5-Amino-6-(5'-phosphoribosylamino)uracil. 2,5-Diamino-6-(5-phospho-D-ribosylamino)pyrimidin-4(3H)-one + H2O <=> 5-Amino-6-(5'-phosphoribosylamino)uracil + Ammonia (R03459, EC 3.5.4.26). Catalysed by diaminohydroxyphosphoribosylaminopyrimidine deaminase / 5-amino-6-(5-phosphoribosylamino)uracil reductase: ribD (GOY13_02765).
3. 5-Amino-6-(5'-phosphoribosylamino)uracil => 5-Amino-6-(5'-phospho-D-ribitylamino)uracil. 5-Amino-6-(5'-phospho-D-ribitylamino)uracil + NADP+ <=> 5-Amino-6-(5'-phosphoribosylamino)uracil + NADPH + H+ (R03458, EC 1.1.1.193). Catalysed by diaminohydroxyphosphoribosylaminopyrimidine deaminase / 5-amino-6-(5-phosphoribosylamino)uracil reductase: ribD.
4. 5-Amino-6-(5'-phospho-D-ribitylamino)uracil => 5-Amino-6-(1-D-ribitylamino)uracil. Reaction R07280. No gene is listed for this step.
5. New starting compound: D-Ribulose 5-phosphate => L-3,4-Dihydroxybutan-2-one 4-phosphate. D-Ribulose 5-phosphate <=> L-3,4-Dihydroxybutan-2-one 4-phosphate + Formate (R07281, EC 4.1.99.12). Catalysed by 3,4-dihydroxy 2-butanone 4-phosphate synthase: ribB (GOY13_02060).
6. 5-Amino-6-(1-D-ribitylamino)uracil + L-3,4-Dihydroxybutan-2-one 4-phosphate => 6,7-Dimethyl-8-(D-ribityl)lumazine. 5-Amino-6-(1-D-ribitylamino)uracil + L-3,4-Dihydroxybutan-2-one 4-phosphate <=> 6,7-Dimethyl-8-(D-ribityl)lumazine + 2 H2O + Orthophosphate (R04457, EC 2.5.1.78). Catalysed by 6,7-dimethyl-8-ribityllumazine synthase: GOY13_02490.
7. 6,7-Dimethyl-8-(D-ribityl)lumazine => Riboflavin. 2 6,7-Dimethyl-8-(D-ribityl)lumazine <=> Riboflavin + 5-Amino-6-(1-D-ribitylamino)uracil (R00066, EC 2.5.1.9). Catalysed by riboflavin synthase: GOY13_01235.
8. Riboflavin => FMN. ATP + Riboflavin <=> ADP + FMN (R00549, EC 2.7.1.26). Catalysed by riboflavin kinase / FMN adenylyltransferase: ribF (GOY13_00480).
9. FMN => FAD. ATP + FMN <=> Diphosphate + FAD (R00161, EC 2.7.7.2). Catalysed by riboflavin kinase / FMN adenylyltransferase: ribF.

[Heme biosynthesis, plants and bacteria, glutamate => heme (module M00121, partly present)]
1. L-Glutamate => L-Glutamyl-tRNA(Glu). tRNA(Glu) + L-Glutamate + ATP <=> L-Glutamyl-tRNA(Glu) + Diphosphate + AMP (R05578, EC 6.1.1.17). Catalysed by glutamyl-tRNA synthetase: GOY13_00310, GOY13_03315.
2. L-Glutamyl-tRNA(Glu) => (S)-4-Amino-5-oxopentanoate. Reaction R04109. No gene is listed for this step.
3. (S)-4-Amino-5-oxopentanoate => 5-Aminolevulinate. Reaction R02272. No gene is listed for this step.
4. 5-Aminolevulinate => Porphobilinogen. 2 5-Aminolevulinate <=> Porphobilinogen + 2 H2O (R00036, EC 4.2.1.24). Catalysed by porphobilinogen synthase: hemB (GOY13_02910).
5. Porphobilinogen => Hydroxymethylbilane. 4 Porphobilinogen + H2O <=> Hydroxymethylbilane + 4 Ammonia (R00084, EC 2.5.1.61). Catalysed by hydroxymethylbilane synthase: hemC (GOY13_01745).
6. Hydroxymethylbilane => Uroporphyrinogen III. Hydroxymethylbilane <=> Uroporphyrinogen III + H2O (R03165, EC 4.2.1.75). Catalysed by uroporphyrinogen-III synthase: GOY13_01835.
7. Uroporphyrinogen III => Coproporphyrinogen III. Uroporphyrinogen III <=> Coproporphyrinogen III + 4 CO2 (R03197, EC 4.1.1.37). Catalysed by uroporphyrinogen decarboxylase: GOY13_00555.
8. Coproporphyrinogen III => Protoporphyrinogen IX. Coproporphyrinogen III + Oxygen <=> Protoporphyrinogen IX + 2 CO2 + 2 H2O (R03220, EC 1.3.3.3). Catalysed by coproporphyrinogen III oxidase: hemF (GOY13_01970).
9. Protoporphyrinogen IX => Protoporphyrin. Protoporphyrinogen IX + 3 Acceptor <=> Protoporphyrin + 3 Reduced acceptor (R12605, EC 1.3.99.-). Catalysed by protoporphyrinogen IX oxidase: hemJ (GOY13_02110).
10. Protoporphyrin => Heme. Protoporphyrin + Fe2+ <=> Heme + 2 H+ (R00310, EC 4.98.1.1). Catalysed by protoporphyrin/coproporphyrin ferrochelatase: GOY13_01785.

[Pimeloyl-ACP biosynthesis, BioC-BioH pathway, malonyl-ACP => pimeloyl-ACP (module M00572, partly present)]
1. Malonyl-[acyl-carrier protein] => Malonyl-[acp] methyl ester. Reaction R09543. No gene is listed for this step.
2. Malonyl-[acp] methyl ester => 3-Ketoglutaryl-[acp] methyl ester. Malonyl-[acp] methyl ester + Malonyl-[acyl-carrier protein] <=> 3-Ketoglutaryl-[acp] methyl ester + CO2 + Acyl-carrier protein (R10115, EC 2.3.1.179). Catalysed by 3-oxoacyl-[acyl-carrier-protein] synthase II: fabF (GOY13_00380).
3. 3-Ketoglutaryl-[acp] methyl ester => 3-Hydroxyglutaryl-[acp] methyl ester. 3-Ketoglutaryl-[acp] methyl ester + NADPH + H+ <=> 3-Hydroxyglutaryl-[acp] methyl ester + NADP+ (R10116, EC 1.1.1.100). Catalysed by 3-oxoacyl-[acyl-carrier protein] reductase: fabG (GOY13_02050).
4. 3-Hydroxyglutaryl-[acp] methyl ester => Enoylglutaryl-[acp] methyl ester. 3-Hydroxyglutaryl-[acp] methyl ester <=> Enoylglutaryl-[acp] methyl ester + H2O (R10117, EC 4.2.1.59). Catalysed by 3-hydroxyacyl-[acyl-carrier-protein] dehydratase: fabZ (GOY13_00805).
5. Enoylglutaryl-[acp] methyl ester => Glutaryl-[acp] methyl ester. Enoylglutaryl-[acp] methyl ester + NADPH + H+ <=> Glutaryl-[acp] methyl ester + NADP+ (R10118, EC 1.3.1.10). Catalysed by enoyl-[acyl-carrier protein] reductase I: GOY13_01150.
6. Glutaryl-[acp] methyl ester => 3-Ketopimeloyl-[acp] methyl ester. Glutaryl-[acp] methyl ester + Malonyl-[acyl-carrier protein] <=> 3-Ketopimeloyl-[acp] methyl ester + CO2 + Acyl-carrier protein (R10119, EC 2.3.1.179). Catalysed by 3-oxoacyl-[acyl-carrier-protein] synthase II: fabF.
7. 3-Ketopimeloyl-[acp] methyl ester => 3-Hydroxypimeloyl-[acp] methyl ester. 3-Ketopimeloyl-[acp] methyl ester + NADPH + H+ <=> 3-Hydroxypimeloyl-[acp] methyl ester + NADP+ (R10120, EC 1.1.1.100). Catalysed by 3-oxoacyl-[acyl-carrier protein] reductase: fabG.
8. 3-Hydroxypimeloyl-[acp] methyl ester => Enoylpimeloyl-[acp] methyl ester. 3-Hydroxypimeloyl-[acp] methyl ester <=> Enoylpimeloyl-[acp] methyl ester + H2O (R10121, EC 4.2.1.59). Catalysed by 3-hydroxyacyl-[acyl-carrier-protein] dehydratase: fabZ.
9. Enoylpimeloyl-[acp] methyl ester => Pimeloyl-[acyl-carrier protein] methyl ester. Enoylpimeloyl-[acp] methyl ester + NADPH + H+ <=> Pimeloyl-[acyl-carrier protein] methyl ester + NADP+ (R10122, EC 1.3.1.10). Catalysed by enoyl-[acyl-carrier protein] reductase I: GOY13_01150.
10. Pimeloyl-[acyl-carrier protein] methyl ester => Pimeloyl-[acyl-carrier protein]. Reaction R09725. No gene is listed for this step.

[Ubiquinone biosynthesis, prokaryotes, chorismate (+ polyprenyl-PP) => ubiquinol (module M00117, partly present)]
1. Chorismate <=> 4-Hydroxybenzoate. Reaction R01302. No gene is listed for this step.
2. 4-Hydroxybenzoate + all-trans-Polyprenyl diphosphate => 4-Hydroxy-3-polyprenylbenzoate. all-trans-Polyprenyl diphosphate + 4-Hydroxybenzoate <=> 4-Hydroxy-3-polyprenylbenzoate + Diphosphate (R05000, EC 2.5.1.39). Catalysed by 4-hydroxybenzoate polyprenyltransferase: GOY13_02880.
3. 4-Hydroxy-3-polyprenylbenzoate => 2-Polyprenylphenol. 2-Polyprenylphenol + CO2 <=> 4-Hydroxy-3-polyprenylbenzoate (R04985, EC 4.1.1.98). Catalysed by 4-hydroxy-3-polyprenylbenzoate decarboxylase: GOY13_01635; flavin prenyltransferase: GOY13_00955.
4. 2-Polyprenylphenol => 2-Polyprenyl-6-hydroxyphenol. Reaction R08768. No gene is listed for this step.
5. 2-Polyprenyl-6-hydroxyphenol => 2-Polyprenyl-6-methoxyphenol. 2-Polyprenyl-6-hydroxyphenol + S-Adenosyl-L-methionine <=> 2-Polyprenyl-6-methoxyphenol + S-Adenosyl-L-homocysteine (R08769, EC 2.1.1.222). Catalysed by 2-polyprenyl-6-hydroxyphenyl methylase / 3-demethylubiquinone-9 3-methyltransferase: ubiG (GOY13_01945).
6. 2-Polyprenyl-6-methoxyphenol => 2-Methoxy-6-all-trans-polyprenyl-1,4-benzoquinol. 2-Polyprenyl-6-methoxyphenol + Oxygen <=> 2-Methoxy-6-all-trans-polyprenyl-1,4-benzoquinol + H2O (R12658, EC 1.14.13.-). Catalysed by 2-octaprenyl-6-methoxyphenol hydroxylase: ubiH (GOY13_01600).
7. 2-Methoxy-6-all-trans-polyprenyl-1,4-benzoquinol => 5-Methoxy-2-methyl-3-(all-trans-polyprenyl)benzene-1,4-diol. S-Adenosyl-L-methionine + 2-Methoxy-6-all-trans-polyprenyl-1,4-benzoquinol <=> S-Adenosyl-L-homocysteine + 5-Methoxy-2-methyl-3-(all-trans-polyprenyl)benzene-1,4-diol (R09737, EC 2.1.1.201). Catalysed by demethylmenaquinone methyltransferase / 2-methoxy-6-polyprenyl-1,4-benzoquinol methylase: ubiE (GOY13_02080).
8. 5-Methoxy-2-methyl-3-(all-trans-polyprenyl)benzene-1,4-diol => 3-Demethylubiquinol. 5-Methoxy-2-methyl-3-(all-trans-polyprenyl)benzene-1,4-diol + Reduced acceptor + Oxygen <=> 3-Demethylubiquinol + Acceptor + H2O (R12067, EC 1.14.99.60). Catalysed by 3-demethoxyubiquinol 3-hydroxylase: GOY13_03205.
9. 3-Demethylubiquinol => Ubiquinol. S-Adenosyl-L-methionine + 3-Demethylubiquinol <=> S-Adenosyl-L-homocysteine + Ubiquinol (R12657, EC 2.1.1.64). Catalysed by 2-polyprenyl-6-hydroxyphenyl methylase / 3-demethylubiquinone-9 3-methyltransferase: ubiG.

[Tetrahydrofolate biosynthesis, mediated by ribA and trpF, GTP => THF (module M00840, partly present)]
1. GTP => 2,5-Diamino-6-(5-phospho-D-ribosylamino)pyrimidin-4(3H)-one. Reaction R00425 (ribA), as in step 1 of module M00125.
2. 2,5-Diamino-6-(5-phospho-D-ribosylamino)pyrimidin-4(3H)-one => Dihydroneopterin phosphate. Reaction R11072. No gene is listed for this step.
3. Dihydroneopterin phosphate => 7,8-Dihydroneopterin. Reaction R04621. No gene is listed for this step.
4. 7,8-Dihydroneopterin => 6-(Hydroxymethyl)-7,8-dihydropterin. 7,8-Dihydroneopterin <=> Glycolaldehyde + 6-(Hydroxymethyl)-7,8-dihydropterin (R03504, EC 4.1.2.25). Catalysed by 7,8-dihydroneopterin aldolase/epimerase/oxygenase: GOY13_01655.
5. 6-(Hydroxymethyl)-7,8-dihydropterin => 6-Hydroxymethyl-7,8-dihydropterin diphosphate. ATP + 6-(Hydroxymethyl)-7,8-dihydropterin <=> AMP + 6-Hydroxymethyl-7,8-dihydropterin diphosphate (R03503, EC 2.7.6.3). Catalysed by 2-amino-4-hydroxy-6-hydroxymethyldihydropteridine diphosphokinase / dihydropteroate synthase: folP (GOY13_01660).
6. From the product of step 4: 6-(Hydroxymethyl)-7,8-dihydropterin => Dihydropteroate. 6-(Hydroxymethyl)-7,8-dihydropterin + 4-Aminobenzoate <=> Dihydropteroate + H2O (R03066, EC 2.5.1.15). Catalysed by 2-amino-4-hydroxy-6-hydroxymethyldihydropteridine diphosphokinase / dihydropteroate synthase: folP.
7. From the product of step 5: 6-Hydroxymethyl-7,8-dihydropterin diphosphate => Dihydropteroate. 6-Hydroxymethyl-7,8-dihydropterin diphosphate + 4-Aminobenzoate <=> Diphosphate + Dihydropteroate (R03067, EC 2.5.1.15). Catalysed by 2-amino-4-hydroxy-6-hydroxymethyldihydropteridine diphosphokinase / dihydropteroate synthase: folP.
8. Dihydropteroate => Dihydrofolate. ATP + Dihydropteroate + L-Glutamate <=> ADP + Orthophosphate + Dihydrofolate (R02237, EC 6.3.2.12, 6.3.2.17). Catalysed by dihydrofolate synthase / folylpolyglutamate synthase: GOY13_02640.
9. Dihydrofolate <=> Tetrahydrofolate. Tetrahydrofolate + NAD+ <=> Dihydrofolate + NADH + H+ (R00936, EC 1.5.1.3). Catalysed by dihydrofolate reductase: GOY13_01665. Alternatively: Tetrahydrofolate + NADP+ <=> Dihydrofolate + NADPH + H+ (R00939, EC 1.5.1.3). Catalysed by dihydrofolate reductase: GOY13_01665.

[De novo pyrimidine biosynthesis, glutamine (+ PRPP) => UMP (module M00051, partly present)]
1. L-Glutamine => Carbamoyl phosphate. 2 ATP + L-Glutamine + HCO3- + H2O <=> 2 ADP + Orthophosphate + L-Glutamate + Carbamoyl phosphate (R00575, EC 6.3.5.5). Catalysed by carbamoyl-phosphate synthase large subunit: carB (GOY13_01515); carbamoyl-phosphate synthase small subunit: carA (GOY13_01295).
2. Carbamoyl phosphate => N-Carbamoyl-L-aspartate. Carbamoyl phosphate + L-Aspartate <=> Orthophosphate + N-Carbamoyl-L-aspartate (R01397, EC 2.1.3.2). Catalysed by aspartate carbamoyltransferase catalytic subunit: GOY13_00660.
3. N-Carbamoyl-L-aspartate => (S)-Dihydroorotate. (S)-Dihydroorotate + H2O <=> N-Carbamoyl-L-aspartate (R01993, EC 3.5.2.3). Catalysed by dihydroorotase: GOY13_00315.
4. (S)-Dihydroorotate => Orotate. (S)-Dihydroorotate + Quinone <=> Orotate + Hydroquinone (R01868, EC 1.3.5.2). Catalysed by dihydroorotate dehydrogenase: GOY13_00355.
5. Orotate + 5-Phospho-alpha-D-ribose 1-diphosphate => Orotidine 5'-phosphate. Orotidine 5'-phosphate + Diphosphate <=> Orotate + 5-Phospho-alpha-D-ribose 1-diphosphate (R01870, EC 2.4.2.10). Catalysed by orotate phosphoribosyltransferase: GOY13_01755.
6. Orotidine 5'-phosphate => UMP. Orotidine 5'-phosphate <=> UMP + CO2 (R00965, EC 4.1.1.23). Catalysed by orotidine-5'-phosphate decarboxylase: pyrF (GOY13_01960).

[C1-unit interconversion, prokaryotes (module M00140, partly present)]
1. Tetrahydrofolate => 5,10-Methylenetetrahydrofolate. 5,10-Methylenetetrahydrofolate + Glycine + H2O <=> Tetrahydrofolate + L-Serine (R00945, EC 2.1.2.1). Catalysed by glycine hydroxymethyltransferase: GOY13_00540.
2. 5,10-Methylenetetrahydrofolate <=> 5,10-Methenyltetrahydrofolate. 5,10-Methylenetetrahydrofolate + NADP+ <=> 5,10-Methenyltetrahydrofolate + NADPH (R01220, EC 1.5.1.5). Catalysed by methylenetetrahydrofolate dehydrogenase (NADP+) / methenyltetrahydrofolate cyclohydrolase: folD (GOY13_00950).
3. 5,10-Methenyltetrahydrofolate <=> 10-Formyltetrahydrofolate. 5,10-Methenyltetrahydrofolate + H2O <=> 10-Formyltetrahydrofolate + H+ (R01655, EC 3.5.4.9). Catalysed by methylenetetrahydrofolate dehydrogenase (NADP+) / methenyltetrahydrofolate cyclohydrolase: folD.
4. 10-Formyltetrahydrofolate => Tetrahydrofolate. Reaction R00943. No gene is listed for this step.

[Further reactions]
* Demethylmenaquinol => Menaquinol. Demethylmenaquinol + S-Adenosyl-L-methionine <=> Menaquinol + S-Adenosyl-L-homocysteine (R09736, EC 2.1.1.163). Catalysed by demethylmenaquinone methyltransferase / 2-methoxy-6-polyprenyl-1,4-benzoquinol methylase: ubiE.
* Coproporphyrin III => Fe-coproporphyrin III. Fe-coproporphyrin III + 2 H+ <=> Coproporphyrin III + Fe2+ (R11329, EC 4.99.1.9). Catalysed by protoporphyrin/coproporphyrin ferrochelatase: GOY13_01785.
* Glycine => 5-Aminolevulinate. Succinyl-CoA + Glycine <=> 5-Aminolevulinate + CoA + CO2 (R00830, EC 2.3.1.37). Catalysed by 5-aminolevulinate synthase: hemA (GOY13_00185).
* 3-Amino-2-oxopropyl phosphate => Pyridoxine phosphate. 3-Amino-2-oxopropyl phosphate + 1-Deoxy-D-xylulose 5-phosphate <=> Pyridoxine phosphate + Orthophosphate + 2 H2O (R05838, EC 2.6.99.2). Catalysed by pyridoxine 5-phosphate synthase: GOY13_03265.
* Pyridoxine phosphate => Pyridoxal phosphate. Pyridoxine phosphate + Oxygen <=> Hydrogen peroxide + Pyridoxal phosphate (R00278, EC 1.4.3.5). Catalysed by pyridoxamine 5'-phosphate oxidase: pdxH (GOY13_01200).
* Pantetheine 4'-phosphate => Dephospho-CoA. ATP + Pantetheine 4'-phosphate <=> Diphosphate + Dephospho-CoA (R03035, EC 2.7.7.3). Catalysed by pantetheine-phosphate adenylyltransferase: coaD (GOY13_01560).
* Dephospho-CoA => CoA. ATP + Dephospho-CoA <=> ADP + CoA (R00130, EC 2.7.1.24). Catalysed by dephospho-CoA kinase: coaE (GOY13_03215).
* Heme => Heme O. Heme + H2O + trans,trans-Farnesyl diphosphate <=> Heme O + Diphosphate (R07411, EC 2.5.1.141). Catalysed by heme o synthase: GOY13_02030.
* NAD+ => NADP+. ATP + NAD+ <=> ADP + NADP+ (R00104, EC 2.7.1.23). Catalysed by NAD+ kinase: GOY13_00655.
* Dihydrofolate <=> Folate. Dihydrofolate + NAD+ <=> Folate + NADH + H+ (R02235, EC 1.5.1.3). Catalysed by dihydrofolate reductase: GOY13_01665.
* Folate => Tetrahydrofolate. Tetrahydrofolate + 2 NAD+ <=> Folate + 2 NADH + 2 H+ (R00937, EC 1.5.1.3). Catalysed by dihydrofolate reductase: GOY13_01665.
* Tetrahydrofolate <=> THF-L-glutamate. ATP + Tetrahydrofolate + L-Glutamate <=> ADP + Orthophosphate + THF-L-glutamate (R00942, EC 6.3.2.17). Catalysed by dihydrofolate synthase / folylpolyglutamate synthase: GOY13_02640.
* Folate => Tetrahydrofolate. Tetrahydrofolate + 2 NADP+ <=> Folate + 2 NADPH + 2 H+ (R00940, EC 1.5.1.3). Catalysed by dihydrofolate reductase: GOY13_01665.
* Dihydrofolate <=> Folate. Dihydrofolate + NADP+ <=> Folate + NADPH + H+ (R02236, EC 1.5.1.3). Catalysed by dihydrofolate reductase: GOY13_01665.
* Enzyme N6-(dihydrolipoyl)lysine <=> Enzyme N6-(lipoyl)lysine. Enzyme N6-(dihydrolipoyl)lysine + NAD+ <=> Enzyme N6-(lipoyl)lysine + NADH + H+ (R07618, EC 1.8.1.4). Catalysed by dihydrolipoyl dehydrogenase: lpdA (GOY13_02410), lpdA (GOY13_03275).
* L-Methionine => S-Adenosyl-L-methionine. Orthophosphate + Diphosphate + S-Adenosyl-L-methionine <=> ATP + L-Methionine + H2O (R00177, EC 2.5.1.6). Catalysed by S-adenosylmethionine synthetase: GOY13_02205.
* L-Cysteine => [Enzyme]-S-sulfanylcysteine. [Enzyme]-cysteine + L-Cysteine <=> [Enzyme]-S-sulfanylcysteine + L-Alanine (R07460, EC 2.8.1.7). Catalysed by cysteine desulfurase: GOY13_02735, GOY13_02905.
* 7,8-Dihydrobiopterin => Tetrahydrobiopterin. Tetrahydrobiopterin + NADP+ <=> 7,8-Dihydrobiopterin + NADPH + H+ (R11765, EC 1.5.1.3). Catalysed by dihydrofolate reductase: GOY13_01665.
* THF-polyglutamate <=> THF-polyglutamate. ATP + THF-polyglutamate(n) + L-Glutamate <=> ADP + Orthophosphate + THF-polyglutamate(n+1) (R04241, EC 6.3.2.17). Catalysed by dihydrofolate synthase / folylpolyglutamate synthase: GOY13_02640.

[Modules complete in this genome]
* Adenine ribonucleotide biosynthesis, IMP => ADP,ATP (M00049)
* Pyrimidine ribonucleotide biosynthesis, UMP => UDP/UTP,CDP/CTP (M00052)
* Glutathione biosynthesis, glutamate => glutathione (M00118)
* Lipoic acid biosynthesis, plants and bacteria, octanoyl-ACP => dihydrolipoyl-E2/H (M00881)
